bin28_SPAdes_re-assembly_contigs.fa_assembly.RAST.mdl (vicru93/Community-scale-metabolic-modelling-in-AD): Alternate Carbon Metabolism
Organism: an organism or community that the file does not name
6 reactions and 8 genes.
The model file names no subsystems; reactions are grouped by the subsystem or pathway that their identifiers have in BiGG, VMH, KEGG or MetaCyc, so a group may be only a fragment of its pathway.

- H2O + LACT <=> D-Glucose + Galactose in the cytosol. Lactose galactohydrolase (EC 3.2.1.108, 3.2.1.23), encoded by bin28_SPAdes_re-assembly_contigs.fa_assembly.RAST.CDS.3206_mRNA and bin28_SPAdes_re-assembly_contigs.fa_assembly.RAST.CDS.3206.
- ATP + D-Fructose => ADP + H+ + D-fructose-6-phosphate in the cytosol. ATP:D-fructose 6-phosphotransferase (EC 2.7.1.4, 2.7.1.1), encoded by bin28_SPAdes_re-assembly_contigs.fa_assembly.RAST.CDS.2207_mRNA and bin28_SPAdes_re-assembly_contigs.fa_assembly.RAST.CDS.2207.
- H2O + Glycerone-phosphate => Phosphate + Glycerone in the cytosol. Glycerone phosphate phosphohydrolase (alkaline optimum) (EC 3.1.3.1, 3.1.3.2), encoded by bin28_SPAdes_re-assembly_contigs.fa_assembly.RAST.CDS.1232 and bin28_SPAdes_re-assembly_contigs.fa_assembly.RAST.CDS.1232_mRNA.
- Phosphate + Maltohexaose <=> Glucose-1-phosphate + Maltopentaose in the cytosol. Maltodextrin phosphorylase (maltohexaose), encoded by bin28_SPAdes_re-assembly_contigs.fa_assembly.RAST.CDS.1092_mRNA and bin28_SPAdes_re-assembly_contigs.fa_assembly.RAST.CDS.1092.
- Phosphate + Maltopentaose <=> Glucose-1-phosphate + Maltotetraose in the cytosol. Maltodextrin phosphorylase (maltopentaose), encoded by bin28_SPAdes_re-assembly_contigs.fa_assembly.RAST.CDS.1092_mRNA and bin28_SPAdes_re-assembly_contigs.fa_assembly.RAST.CDS.1092.
- cis-Aconitate + Ubiquinol-8 => tricarballylate + Ubiquinone-8 in the cytosol. Tricarballylate oxidase, no gene assigned.